One subsystem of Lactobacillus taiwanensis strain 601c (Tjmoutinho/Lactobacillus), a genome-scale metabolic model of Lactobacillus taiwanensis: 14 reactions and 12 genes.
The model file names no subsystems; reactions are grouped by the subsystem or pathway that their identifiers have in BiGG, VMH, KEGG or MetaCyc, so a group may be only a fragment of its pathway.

1. CDP-3,6-dideoxy-D-glucose 2-epimerase, EC 5.1.3.10
   CDPparatose <-> CDPtyvelose  (cytosol)
   Genes: 508451_._8_._peg_._1272

2. N-Acetyl-D-glucosamine-6-phosphate amidohydrolase, EC 3.5.1.25
   H2O + N-Acetyl-D-glucosamine 6-phosphate <-> Acetate + D-Glucosamine phosphate  (cytosol)
   Genes: 508451_._8_._peg_._790

3. D-glucosamine-6-phosphate aminohydrolase (ketol isomerizing), EC 3.5.99.6
   H2O + D-Glucosamine phosphate -> NH3 + D-fructose-6-phosphate  (cytosol)
   Genes: 508451_._8_._peg_._1511

4. D-Glucosamine 1-phosphate 1,6-phosphomutase, EC 5.4.2.10
   D-Glucosamine1-phosphate <-> D-Glucosamine phosphate  (cytosol)
   Genes: 508451_._8_._peg_._435

5. N-Acetyl-D-glucosamine 6-phosphate 2-epimerase, EC 5.1.3.9
   N-Acetyl-D-glucosamine 6-phosphate <-> N-Acetylmannosamine 6-phosphate  (cytosol)
   Genes: 508451_._8_._peg_._1899

6. ATP:N-acyl-D-mannosamine 6-phosphotransferase, EC 2.7.1.60
   ATP + N-Acetyl-D-mannosamine <-> ADP + H+ + N-Acetylmannosamine 6-phosphate  (cytosol)
   Genes: 508451_._8_._peg_._879

7. UDP-N-acetylmuramate:NADP+ oxidoreductase, EC 1.1.1.158, 1.3.1.98
   NADP + UDP-MurNAc <-> NADPH + H+ + UDP-N-acetylglucosamine enolpyruvate  (cytosol)
   Genes: 508451_._8_._peg_._442

8. Phosphoenolpyruvate:UDP-N-acetyl-D-glucosamine 1-carboxyvinyl-transferase, EC 2.5.1.7
   UDP-N-acetylglucosamine + Phosphoenolpyruvate <-> Phosphate + UDP-N-acetylglucosamine enolpyruvate  (cytosol)
   Genes: 508451_._8_._peg_._908

9. Acetyl-CoA:D-glucosamine-1-phosphate N-acetyltransferase, EC 2.3.1.157
   Acetyl-CoA + D-Glucosamine1-phosphate -> CoA + H+ + N-Acetyl-D-glucosamine1-phosphate  (cytosol)
   Genes: 508451_._8_._peg_._892 and 508451_._8_._peg_._892

10. UTP:N-acetyl-alpha-D-glucosamine-1-phosphate uridylyltransferase, EC 2.7.7.23
   UTP + N-Acetyl-D-glucosamine1-phosphate <-> PPi + UDP-N-acetylglucosamine  (cytosol)
   Genes: 508451_._8_._peg_._892 and 508451_._8_._peg_._892

11. UDP-N-acetyl-D-glucosamine 2-epimerase, EC 3.2.1.183, 5.1.3.14
   H2O + UDP-N-acetylglucosamine -> UDP + N-Acetyl-D-mannosamine  (cytosol)
   Genes: 508451_._8_._peg_._1272

12. UDP-N-acetyl-D-glucosamine 4-epimerase, EC 5.1.3.2, 5.1.3.7
   UDP-N-acetylglucosamine <-> UDP-N-acetyl-D-galactosamine  (cytosol)
   Genes: 508451_._8_._peg_._2035 or 508451_._8_._peg_._478

13. UDP-N-acetyl-D-glucosamine 2-epimerase, EC 5.1.3.14
   UDP-N-acetylglucosamine <-> UDP-N-acetyl-D-mannosamine  (cytosol)
   Genes: 508451_._8_._peg_._1272

14. ATP:D-galacturonate 1-phosphotransferase, EC 2.7.1.44
   ATP + D-Galacturonate <-> ADP + H+ + D-Galacturonate 1-phosphate  (cytosol)
   Genes: 508451_._8_._peg_._1328

Genes: 508451_._8_._peg_._1272, 508451_._8_._peg_._2035, 508451_._8_._peg_._478, 508451_._8_._peg_._790, 508451_._8_._peg_._879, 508451_._8_._peg_._1511, 508451_._8_._peg_._1899, 508451_._8_._peg_._442, 508451_._8_._peg_._908, 508451_._8_._peg_._892, 508451_._8_._peg_._1328, 508451_._8_._peg_._435

Subsystem: Amino sugar and nucleotide sugar metabolism